phaeogem Ectocarpus sp2 MALE: pyrimidine deoxyribonucleotides de novo biosynthesis III
Organism: Ectocarpus
7 reactions and 45 genes.

1. ribonucleoside-diphosphate reductase activity, thioredoxin disulfide as acceptor
   CDP + a reduced thioredoxin → dCDP + an oxidized thioredoxin + H2O  (cytosol)
   Genes: (Ecto_sp2_M_contig1925_5198_1) or (Ecto_sp2_M_contig6597_13528_1) or (Ecto_sp2_M_contig12022_1541_1) or (Ecto_sp2_M_contig249_6924_1) or (Ecto_sp2_M_contig2117_5875_1) or (Ecto_sp2_M_contig9458_16367_1 and Ecto_sp2_M_contig30803_8283_1 and Ecto_sp2_M_contig11440_1113_1) or (Ecto_sp2_M_contig981_16691_1) or (Ecto_sp2_M_contig55_12106_1) or (Ecto_sp2_M_contig9458_16367_1) or (Ecto_sp2_M_contig12022_1541_1 and Ecto_sp2_M_contig6597_13528_1) or (Ecto_sp2_M_contig8493_15494_1) or (Ecto_sp2_M_contig11440_1113_1) or (Ecto_sp2_M_contig30803_8283_1)

2. nucleoside diphosphate kinase
   ATP + dCDP → ADP + dCTP  (cytosol)
   Genes: (Ecto_sp2_M_contig5293_11816_1) or (Ecto_sp2_M_contig1754_4554_1) or (Ecto_sp2_M_contig8985_15952_1) or (Ecto_sp2_M_contig126_1892_1) or (Ecto_sp2_M_contig2928_7945_1) or (Ecto_sp2_M_contig9969_16819_1) or (Ecto_sp2_M_contig4720_10979_1) or (Ecto_sp2_M_contig2571_7155_1) or (Ecto_sp2_M_contig3102_8329_1) or (Ecto_sp2_M_contig7931_14932_1) or (Ecto_sp2_M_contig9458_16367_1 and Ecto_sp2_M_contig30803_8283_1 and Ecto_sp2_M_contig11440_1113_1) or (Ecto_sp2_M_contig8493_15494_1) or (Ecto_sp2_M_contig981_16691_1) or (Ecto_sp2_M_contig12022_1541_1) or (Ecto_sp2_M_contig6597_13528_1) or (Ecto_sp2_M_contig2869_7808_1) or (Ecto_sp2_M_contig9458_16367_1) or (Ecto_sp2_M_contig411_10101_1) or (Ecto_sp2_M_contig2835_7738_1) or (Ecto_sp2_M_contig2928_7945_1 and Ecto_sp2_M_contig9969_16819_1) or (Ecto_sp2_M_contig12022_1541_1 and Ecto_sp2_M_contig6597_13528_1) or (Ecto_sp2_M_contig11440_1113_1) or (Ecto_sp2_M_contig5929_12681_1) or (Ecto_sp2_M_contig30803_8283_1)

3. ATP:dTMP phosphotransferase
   ATP + dTMP → ADP + dTDP  (cytosol)
   Genes: (Ecto_sp2_M_contig504_11457_1) or (Ecto_sp2_M_contig5284_11803_1) or (Ecto_sp2_M_contig2827_7720_1 and Ecto_sp2_M_contig5284_11803_1) or (Ecto_sp2_M_contig2827_7720_1)

4. nucleoside diphosphate kinase
   ATP + dTDP → dTTP + ADP  (cytosol)
   Genes: (Ecto_sp2_M_contig126_1892_1) or (Ecto_sp2_M_contig2835_7738_1) or (Ecto_sp2_M_contig12022_1541_1) or (Ecto_sp2_M_contig2928_7945_1) or (Ecto_sp2_M_contig3102_8329_1) or (Ecto_sp2_M_contig7931_14932_1) or (Ecto_sp2_M_contig9969_16819_1) or (Ecto_sp2_M_contig5293_11816_1) or (Ecto_sp2_M_contig1754_4554_1) or (Ecto_sp2_M_contig8985_15952_1) or (Ecto_sp2_M_contig4720_10979_1) or (Ecto_sp2_M_contig2571_7155_1) or (Ecto_sp2_M_contig9458_16367_1 and Ecto_sp2_M_contig30803_8283_1 and Ecto_sp2_M_contig11440_1113_1) or (Ecto_sp2_M_contig8493_15494_1) or (Ecto_sp2_M_contig981_16691_1) or (Ecto_sp2_M_contig6597_13528_1) or (Ecto_sp2_M_contig2869_7808_1) or (Ecto_sp2_M_contig9458_16367_1) or (Ecto_sp2_M_contig411_10101_1) or (Ecto_sp2_M_contig2928_7945_1 and Ecto_sp2_M_contig9969_16819_1) or (Ecto_sp2_M_contig12022_1541_1 and Ecto_sp2_M_contig6597_13528_1) or (Ecto_sp2_M_contig11440_1113_1) or (Ecto_sp2_M_contig5929_12681_1) or (Ecto_sp2_M_contig30803_8283_1)

5. ribonucleoside-diphosphate reductase activity, thioredoxin disulfide as acceptor
   UDP + a reduced thioredoxin → dUDP + an oxidized thioredoxin + H2O  (cytosol)
   Genes: (Ecto_sp2_M_contig249_6924_1) or (Ecto_sp2_M_contig2117_5875_1) or (Ecto_sp2_M_contig12022_1541_1) or (Ecto_sp2_M_contig1925_5198_1) or (Ecto_sp2_M_contig981_16691_1) or (Ecto_sp2_M_contig6597_13528_1) or (Ecto_sp2_M_contig9458_16367_1 and Ecto_sp2_M_contig30803_8283_1 and Ecto_sp2_M_contig11440_1113_1) or (Ecto_sp2_M_contig55_12106_1) or (Ecto_sp2_M_contig12022_1541_1 and Ecto_sp2_M_contig6597_13528_1) or (Ecto_sp2_M_contig9458_16367_1) or (Ecto_sp2_M_contig8493_15494_1) or (Ecto_sp2_M_contig11440_1113_1) or (Ecto_sp2_M_contig30803_8283_1)

6. nucleoside diphosphate kinase
   ATP + dUDP → ADP + dUTP  (cytosol)
   Genes: (Ecto_sp2_M_contig126_1892_1) or (Ecto_sp2_M_contig2835_7738_1) or (Ecto_sp2_M_contig12022_1541_1) or (Ecto_sp2_M_contig2928_7945_1) or (Ecto_sp2_M_contig3102_8329_1) or (Ecto_sp2_M_contig7931_14932_1) or (Ecto_sp2_M_contig9969_16819_1) or (Ecto_sp2_M_contig5293_11816_1) or (Ecto_sp2_M_contig1754_4554_1) or (Ecto_sp2_M_contig8985_15952_1) or (Ecto_sp2_M_contig4720_10979_1) or (Ecto_sp2_M_contig2571_7155_1) or (Ecto_sp2_M_contig9458_16367_1 and Ecto_sp2_M_contig30803_8283_1 and Ecto_sp2_M_contig11440_1113_1) or (Ecto_sp2_M_contig8493_15494_1) or (Ecto_sp2_M_contig981_16691_1) or (Ecto_sp2_M_contig6597_13528_1) or (Ecto_sp2_M_contig2869_7808_1) or (Ecto_sp2_M_contig9458_16367_1) or (Ecto_sp2_M_contig411_10101_1) or (Ecto_sp2_M_contig2928_7945_1 and Ecto_sp2_M_contig9969_16819_1) or (Ecto_sp2_M_contig12022_1541_1 and Ecto_sp2_M_contig6597_13528_1) or (Ecto_sp2_M_contig11440_1113_1) or (Ecto_sp2_M_contig5929_12681_1) or (Ecto_sp2_M_contig30803_8283_1)

7. nucleoside-triphosphate diphosphatase
   dUTP + H2O → H+ + dUMP + diphosphate  (cytosol)
   Genes: (Ecto_sp2_M_contig8684_15669_1) or (Ecto_sp2_M_contig176_4584_1) or (Ecto_sp2_M_contig3040_8212_1) or (Ecto_sp2_M_contig12389_1760_1) or (Ecto_sp2_M_contig8193_15175_1) or (Ecto_sp2_M_contig5169_11635_1) or (Ecto_sp2_M_contig13368_2407_1 and Ecto_sp2_M_contig8193_15175_1) or (Ecto_sp2_M_contig13870_2720_1) or (Ecto_sp2_M_contig167_4175_1) or (Ecto_sp2_M_contig14773_3245_1) or (Ecto_sp2_M_contig3449_8958_1) or (Ecto_sp2_M_contig16767_4208_1) or (Ecto_sp2_M_contig4348_10435_1) or (Ecto_sp2_M_contig8684_15669_1 and Ecto_sp2_M_contig3449_8958_1) or (Ecto_sp2_M_contig13368_2407_1) or (Ecto_sp2_M_contig3808_9595_1) or (Ecto_sp2_M_contig311_8348_1) or (Ecto_sp2_M_contig8152_15140_1) or (Ecto_sp2_M_contig2243_6286_1)

Genes: Ecto_sp2_M_contig1925_5198_1, Ecto_sp2_M_contig6597_13528_1, Ecto_sp2_M_contig12022_1541_1, Ecto_sp2_M_contig249_6924_1, Ecto_sp2_M_contig2117_5875_1, Ecto_sp2_M_contig9458_16367_1, Ecto_sp2_M_contig30803_8283_1, Ecto_sp2_M_contig11440_1113_1, Ecto_sp2_M_contig981_16691_1, Ecto_sp2_M_contig55_12106_1, Ecto_sp2_M_contig8493_15494_1, Ecto_sp2_M_contig5293_11816_1, Ecto_sp2_M_contig1754_4554_1, Ecto_sp2_M_contig8985_15952_1, Ecto_sp2_M_contig126_1892_1, Ecto_sp2_M_contig2928_7945_1, Ecto_sp2_M_contig9969_16819_1, Ecto_sp2_M_contig4720_10979_1, Ecto_sp2_M_contig2571_7155_1, Ecto_sp2_M_contig3102_8329_1, Ecto_sp2_M_contig7931_14932_1, Ecto_sp2_M_contig2869_7808_1, Ecto_sp2_M_contig411_10101_1, Ecto_sp2_M_contig2835_7738_1, Ecto_sp2_M_contig5929_12681_1, Ecto_sp2_M_contig504_11457_1, Ecto_sp2_M_contig5284_11803_1, Ecto_sp2_M_contig2827_7720_1, Ecto_sp2_M_contig8684_15669_1, Ecto_sp2_M_contig176_4584_1, Ecto_sp2_M_contig3040_8212_1, Ecto_sp2_M_contig12389_1760_1, Ecto_sp2_M_contig8193_15175_1, Ecto_sp2_M_contig5169_11635_1, Ecto_sp2_M_contig13368_2407_1, Ecto_sp2_M_contig13870_2720_1, Ecto_sp2_M_contig167_4175_1, Ecto_sp2_M_contig14773_3245_1, Ecto_sp2_M_contig3449_8958_1, Ecto_sp2_M_contig16767_4208_1, Ecto_sp2_M_contig4348_10435_1, Ecto_sp2_M_contig3808_9595_1, Ecto_sp2_M_contig311_8348_1, Ecto_sp2_M_contig8152_15140_1, Ecto_sp2_M_contig2243_6286_1